Pathway: Biosynthesis of cofactors - Streptococcus pyogenes MGAS2096 (serotype M12)
KEGG pathway spj01240
Organism: Streptococcus pyogenes MGAS2096 (serotype M12) (Prokaryotes > Bacteria > Bacilli > Streptococcus)
Genes are placed on KEGG's reference pathway by orthology. The organism may not use every step.
Class: Pathway map

Pyrimidine ribonucleotide biosynthesis, UMP => UDP/UTP,CDP/CTP (module M00052, complete in this genome)
1. UMP <=> UDP. ATP + UMP <=> ADP + UDP (R00158, EC 2.7.4.22). Catalysed by uridylate kinase: pyrH (MGAS2096_Spy0397).
2. UDP <=> UTP. ATP + UDP <=> ADP + UTP (R00156, EC 2.7.4.6). Catalysed by nucleoside-diphosphate kinase: MGAS2096_Spy0848.
3. UTP => CTP. ATP + UTP + Ammonia <=> ADP + Orthophosphate + CTP (R00571, EC 6.3.4.2). Catalysed by CTP synthase: pyrG (MGAS2096_Spy1633). Alternatively: ATP + UTP + L-Glutamine + H2O <=> ADP + Orthophosphate + CTP + L-Glutamate (R00573, EC 6.3.4.2). Catalysed by CTP synthase: pyrG.
4. CTP <=> CDP. ATP + CDP <=> ADP + CTP (R00570, EC 2.7.4.6). Catalysed by nucleoside-diphosphate kinase: MGAS2096_Spy0848.

Coenzyme A biosynthesis, pantothenate => CoA (module M00120, complete in this genome)
1. Pantothenate => D-4'-Phosphopantothenate. ATP + Pantothenate <=> ADP + D-4'-Phosphopantothenate (R03018, EC 2.7.1.33). Catalysed by type I pantothenate kinase: coaA (MGAS2096_Spy1004).
2. D-4'-Phosphopantothenate => (R)-4'-Phosphopantothenoyl-L-cysteine. CTP + D-4'-Phosphopantothenate + L-Cysteine <=> CMP + Diphosphate + (R)-4'-Phosphopantothenoyl-L-cysteine (R04231, EC 6.3.2.5). Catalysed by phosphopantothenate---cysteine ligase (CTP): dpfB (MGAS2096_Spy0994).
3. (R)-4'-Phosphopantothenoyl-L-cysteine => Pantetheine 4'-phosphate. (R)-4'-Phosphopantothenoyl-L-cysteine <=> Pantetheine 4'-phosphate + CO2 (R03269, EC 4.1.1.36). Catalysed by phosphopantothenoylcysteine decarboxylase: dfp (MGAS2096_Spy0995).
4. Pantetheine 4'-phosphate => Dephospho-CoA. ATP + Pantetheine 4'-phosphate <=> Diphosphate + Dephospho-CoA (R03035, EC 2.7.7.3). Catalysed by pantetheine-phosphate adenylyltransferase: MGAS2096_Spy1286.
5. Dephospho-CoA => CoA. ATP + Dephospho-CoA <=> ADP + CoA (R00130, EC 2.7.1.24). Catalysed by dephospho-CoA kinase: MGAS2096_Spy0428.

Adenine ribonucleotide biosynthesis, IMP => ADP,ATP (module M00049, complete in this genome)
1. IMP => N6-(1,2-Dicarboxyethyl)-AMP. GTP + IMP + L-Aspartate <=> GDP + Orthophosphate + N6-(1,2-Dicarboxyethyl)-AMP (R01135, EC 6.3.4.4). Catalysed by adenylosuccinate synthase: purA (MGAS2096_Spy0142).
2. N6-(1,2-Dicarboxyethyl)-AMP => AMP. N6-(1,2-Dicarboxyethyl)-AMP <=> Fumarate + AMP (R01083, EC 4.3.2.2). Catalysed by adenylosuccinate lyase: purB (MGAS2096_Spy0035).
3. AMP => ADP. ATP + AMP <=> 2 ADP (R00127, EC 2.7.4.3). Catalysed by adenylate kinase: adk (MGAS2096_Spy0068).
4. ADP => ATP. ATP + NDP <=> ADP + Nucleoside triphosphate (R00331, EC 2.7.4.6). Catalysed by nucleoside-diphosphate kinase: MGAS2096_Spy0848.

C1-unit interconversion, prokaryotes (module M00140, complete in this genome)
1. Tetrahydrofolate => 5,10-Methylenetetrahydrofolate. 5,10-Methylenetetrahydrofolate + Glycine + H2O <=> Tetrahydrofolate + L-Serine (R00945, EC 2.1.2.1). Catalysed by glycine hydroxymethyltransferase: glyA (MGAS2096_Spy0941).
2. 5,10-Methylenetetrahydrofolate <=> 5,10-Methenyltetrahydrofolate. 5,10-Methylenetetrahydrofolate + NADP+ <=> 5,10-Methenyltetrahydrofolate + NADPH (R01220, EC 1.5.1.5). Catalysed by methylenetetrahydrofolate dehydrogenase (NADP+) / methenyltetrahydrofolate cyclohydrolase: folD (MGAS2096_Spy1252).
3. 5,10-Methenyltetrahydrofolate <=> 10-Formyltetrahydrofolate. 5,10-Methenyltetrahydrofolate + H2O <=> 10-Formyltetrahydrofolate + H+ (R01655, EC 3.5.4.9). Catalysed by methylenetetrahydrofolate dehydrogenase (NADP+) / methenyltetrahydrofolate cyclohydrolase: folD; methenyltetrahydrofolate cyclohydrolase: MGAS2096_Spy1806.
4. 10-Formyltetrahydrofolate => Tetrahydrofolate. Tetrahydrofolate + Formate + ATP <=> ADP + Orthophosphate + 10-Formyltetrahydrofolate (R00943, EC 6.3.4.3). Catalysed by formate--tetrahydrofolate ligase: fhs1 (MGAS2096_Spy0986), fhs2 (MGAS2096_Spy1807).

De novo pyrimidine biosynthesis, glutamine (+ PRPP) => UMP (module M00051, partly present)
1. L-Glutamine => Carbamoyl phosphate. 2 ATP + L-Glutamine + HCO3- + H2O <=> 2 ADP + Orthophosphate + L-Glutamate + Carbamoyl phosphate (R00575, EC 6.3.5.5). Catalysed by carbamoyl-phosphate synthase large subunit: carB (MGAS2096_Spy0711); carbamoyl-phosphate synthase small subunit: carA (MGAS2096_Spy0709).
2. Carbamoyl phosphate => N-Carbamoyl-L-aspartate. Carbamoyl phosphate + L-Aspartate <=> Orthophosphate + N-Carbamoyl-L-aspartate (R01397, EC 2.1.3.2). Catalysed by aspartate carbamoyltransferase catalytic subunit: pyrB (MGAS2096_Spy0708).
3. N-Carbamoyl-L-aspartate => (S)-Dihydroorotate. (S)-Dihydroorotate + H2O <=> N-Carbamoyl-L-aspartate (R01993, EC 3.5.2.3). Catalysed by dihydroorotase: pyrC (MGAS2096_Spy0781).
4. (S)-Dihydroorotate => Orotate. (S)-Dihydroorotate + Fumarate <=> Orotate + Succinate (R01867, EC 1.3.98.1). Catalysed by dihydroorotate dehydrogenase (fumarate): pyrD (MGAS2096_Spy1237).
5. Orotate + 5-Phospho-alpha-D-ribose 1-diphosphate => Orotidine 5'-phosphate. Orotidine 5'-phosphate + Diphosphate <=> Orotate + 5-Phospho-alpha-D-ribose 1-diphosphate (R01870, EC 2.4.2.10). Catalysed by orotate phosphoribosyltransferase: pyrE (MGAS2096_Spy0776).
6. Orotidine 5'-phosphate => UMP. Orotidine 5'-phosphate <=> UMP + CO2 (R00965, EC 4.1.1.23). Catalysed by orotidine-5'-phosphate decarboxylase: pyrF (MGAS2096_Spy0775).

Pimeloyl-ACP biosynthesis, BioC-BioH pathway, malonyl-ACP => pimeloyl-ACP (module M00572, partly present)
1. Malonyl-[acyl-carrier protein] => Malonyl-[acp] methyl ester. Reaction R09543. No gene is listed for this step.
2. Malonyl-[acp] methyl ester => 3-Ketoglutaryl-[acp] methyl ester. Malonyl-[acp] methyl ester + Malonyl-[acyl-carrier protein] <=> 3-Ketoglutaryl-[acp] methyl ester + CO2 + Acyl-carrier protein (R10115, EC 2.3.1.179). Catalysed by 3-oxoacyl-[acyl-carrier-protein] synthase II: fabF (MGAS2096_Spy1517).
3. 3-Ketoglutaryl-[acp] methyl ester => 3-Hydroxyglutaryl-[acp] methyl ester. 3-Ketoglutaryl-[acp] methyl ester + NADPH + H+ <=> 3-Hydroxyglutaryl-[acp] methyl ester + NADP+ (R10116, EC 1.1.1.100). Catalysed by 3-oxoacyl-[acyl-carrier protein] reductase: MGAS2096_Spy0378, MGAS2096_Spy1518.
4. 3-Hydroxyglutaryl-[acp] methyl ester => Enoylglutaryl-[acp] methyl ester. 3-Hydroxyglutaryl-[acp] methyl ester <=> Enoylglutaryl-[acp] methyl ester + H2O (R10117, EC 4.2.1.59). Catalysed by 3-hydroxyacyl-[acyl-carrier-protein] dehydratase: fabZ (MGAS2096_Spy1514).
5. Enoylglutaryl-[acp] methyl ester => Glutaryl-[acp] methyl ester. Reaction R10118. No gene is listed for this step.
6. Glutaryl-[acp] methyl ester => 3-Ketopimeloyl-[acp] methyl ester. Glutaryl-[acp] methyl ester + Malonyl-[acyl-carrier protein] <=> 3-Ketopimeloyl-[acp] methyl ester + CO2 + Acyl-carrier protein (R10119, EC 2.3.1.179). Catalysed by 3-oxoacyl-[acyl-carrier-protein] synthase II: fabF.
7. 3-Ketopimeloyl-[acp] methyl ester => 3-Hydroxypimeloyl-[acp] methyl ester. 3-Ketopimeloyl-[acp] methyl ester + NADPH + H+ <=> 3-Hydroxypimeloyl-[acp] methyl ester + NADP+ (R10120, EC 1.1.1.100). Catalysed by 3-oxoacyl-[acyl-carrier protein] reductase: MGAS2096_Spy0378, MGAS2096_Spy1518.
8. 3-Hydroxypimeloyl-[acp] methyl ester => Enoylpimeloyl-[acp] methyl ester. 3-Hydroxypimeloyl-[acp] methyl ester <=> Enoylpimeloyl-[acp] methyl ester + H2O (R10121, EC 4.2.1.59). Catalysed by 3-hydroxyacyl-[acyl-carrier-protein] dehydratase: fabZ.
9. Enoylpimeloyl-[acp] methyl ester => Pimeloyl-[acyl-carrier protein] methyl ester. Reaction R10122. No gene is listed for this step.
10. Pimeloyl-[acyl-carrier protein] methyl ester => Pimeloyl-[acyl-carrier protein]. Reaction R09725. No gene is listed for this step.

NAD biosynthesis, aspartate => quinolinate => NAD (module M00115, partly present)
1. L-Aspartate => Iminoaspartate. Reaction R00481 or R07410 or R07407. No gene is listed for this step.
2. Iminoaspartate => Quinolinate. Reaction R04292. No gene is listed for this step.
3. Quinolinate => Nicotinate D-ribonucleotide. Nicotinate D-ribonucleotide + Diphosphate + CO2 <=> Quinolinate + 5-Phospho-alpha-D-ribose 1-diphosphate (R03348, EC 2.4.2.19). Catalysed by nicotinate-nucleotide pyrophosphorylase (carboxylating): nadC (MGAS2096_Spy0181).
4. Nicotinate D-ribonucleotide => Deamino-NAD+. ATP + Nicotinate D-ribonucleotide <=> Diphosphate + Deamino-NAD+ (R03005, EC 2.7.7.18). Catalysed by nicotinate-nucleotide adenylyltransferase: nadD (MGAS2096_Spy0281).
5. Deamino-NAD+ => NAD+. ATP + Deamino-NAD+ + Ammonia <=> AMP + Diphosphate + NAD+ (R00189, EC 6.3.1.5). Catalysed by NAD+ synthase: MGAS2096_Spy1379.

Further reactions
- L-Glutamate => L-Glutamyl-tRNA(Glu). tRNA(Glu) + L-Glutamate + ATP <=> L-Glutamyl-tRNA(Glu) + Diphosphate + AMP (R05578, EC 6.1.1.24). Catalysed by nondiscriminating glutamyl-tRNA synthetase: MGAS2096_Spy0217, gltX (MGAS2096_Spy0218).
- 5-Amino-6-(5'-phospho-D-ribitylamino)uracil => 5-Amino-6-(1-D-ribitylamino)uracil. 5-Amino-6-(5'-phospho-D-ribitylamino)uracil + H2O <=> 5-Amino-6-(1-D-ribitylamino)uracil + Orthophosphate (R07280, EC 3.1.3.104). Catalysed by 5-amino-6-(5-phospho-D-ribitylamino)uracil phosphatase: MGAS2096_Spy1504.
- Riboflavin => FMN. ATP + Riboflavin <=> ADP + FMN (R00549, EC 2.7.1.26). Catalysed by riboflavin kinase / FMN adenylyltransferase: mreA (MGAS2096_Spy1020).
- FMN => FAD. ATP + FMN <=> Diphosphate + FAD (R00161, EC 2.7.7.2). Catalysed by riboflavin kinase / FMN adenylyltransferase: mreA.
- Adenylyl-[sulfur-carrier protein] => Thiocarboxy-[sulfur-carrier protein]. [Enzyme]-S-sulfanylcysteine + Adenylyl-[sulfur-carrier protein] + Reduced acceptor <=> AMP + Thiocarboxy-[sulfur-carrier protein] + [Enzyme]-cysteine + Acceptor (R07461, EC 2.8.1.4). Catalysed by tRNA uracil 4-sulfurtransferase: thiI (MGAS2096_Spy0696).
- D-Fructose 6-phosphate => D-Mannose 6-phosphate. D-Mannose 6-phosphate <=> D-Fructose 6-phosphate (R00772, EC 5.3.1.8). Catalysed by mannose-6-phosphate isomerase: pmi (MGAS2096_Spy1563).
- 7,8-Dihydroneopterin => 6-(Hydroxymethyl)-7,8-dihydropterin. 7,8-Dihydroneopterin <=> Glycolaldehyde + 6-(Hydroxymethyl)-7,8-dihydropterin (R03504, EC 4.1.2.25). Catalysed by 7,8-dihydroneopterin aldolase/epimerase/oxygenase: folQ (MGAS2096_Spy0897).
- 6-(Hydroxymethyl)-7,8-dihydropterin => Dihydropteroate. 6-(Hydroxymethyl)-7,8-dihydropterin + 4-Aminobenzoate <=> Dihydropteroate + H2O (R03066, EC 2.5.1.15). Catalysed by dihydropteroate synthase: folP (MGAS2096_Spy0896).
- 6-Hydroxymethyl-7,8-dihydropterin diphosphate => Dihydropteroate. 6-Hydroxymethyl-7,8-dihydropterin diphosphate + 4-Aminobenzoate <=> Diphosphate + Dihydropteroate (R03067, EC 2.5.1.15). Catalysed by dihydropteroate synthase: folP.
- Dihydropteroate => Dihydrofolate. ATP + Dihydropteroate + L-Glutamate <=> ADP + Orthophosphate + Dihydrofolate (R02237, EC 6.3.2.12, 6.3.2.17). Catalysed by dihydrofolate synthase / folylpolyglutamate synthase: folC2 (MGAS2096_Spy0693), folC1 (MGAS2096_Spy0894).
- Dihydrofolate <=> Tetrahydrofolate. Tetrahydrofolate + NAD+ <=> Dihydrofolate + NADH + H+ (R00936, EC 1.5.1.3). Catalysed by dihydrofolate reductase: dyr (MGAS2096_Spy0761).
- Dihydrofolate <=> Tetrahydrofolate. Tetrahydrofolate + NADP+ <=> Dihydrofolate + NADPH + H+ (R00939, EC 1.5.1.3). Catalysed by dihydrofolate reductase: dyr.
- D-Glucose 1-phosphate => UDP-glucose. UTP + D-Glucose 1-phosphate <=> Diphosphate + UDP-glucose (R00289, EC 2.7.7.9). Catalysed by UTP--glucose-1-phosphate uridylyltransferase: hasC2 (MGAS2096_Spy0205), hasC (MGAS2096_Spy1884).
- UDP-glucose => UDP-glucuronate. UDP-glucose + H2O + 2 NAD+ <=> UDP-glucuronate + 2 NADH + 2 H+ (R00286, EC 1.1.1.22). Catalysed by UDPglucose 6-dehydrogenase: MGAS2096_Spy0468, hasB (MGAS2096_Spy1883).
- 2-Dehydropantoate => (R)-Pantoate. (R)-Pantoate + NADP+ <=> 2-Dehydropantoate + NADPH + H+ (R02472, EC 1.1.1.169). Catalysed by 2-dehydropantoate 2-reductase: apbA (MGAS2096_Spy0729).
- Thiamine => Thiamin diphosphate. ATP + Thiamine <=> AMP + Thiamin diphosphate (R00619, EC 2.7.6.2). Catalysed by thiamine pyrophosphokinase: MGAS2096_Spy0243.
- Coenzyme F420-0 => Coenzyme F420-1. Coenzyme F420-0 + GTP + L-Glutamate <=> Coenzyme F420-1 + GDP + Orthophosphate (R09399, EC 6.3.2.31). Catalysed by coenzyme F420-0:L-glutamate ligase / coenzyme F420-1:gamma-L-glutamate ligase: MGAS2096_Spy0462.
- Coenzyme F420-1 => Coenzyme F420. Coenzyme F420-1 + GTP + L-Glutamate <=> Coenzyme F420 + GDP + Orthophosphate (R09400, EC 6.3.2.34). Catalysed by coenzyme F420-0:L-glutamate ligase / coenzyme F420-1:gamma-L-glutamate ligase: MGAS2096_Spy0462.
- L-Valine <=> 3-Methyl-2-oxobutanoic acid. L-Valine + 2-Oxoglutarate <=> 3-Methyl-2-oxobutanoic acid + L-Glutamate (R01214, EC 2.6.1.42). Catalysed by branched-chain amino acid aminotransferase: bcaT (MGAS2096_Spy0785).
- Chorismate => 4-Amino-4-deoxychorismate. Chorismate + L-Glutamine <=> 4-Amino-4-deoxychorismate + L-Glutamate (R01716, EC 2.6.1.85). Catalysed by para-aminobenzoate synthetase / 4-amino-4-deoxychorismate lyase: MGAS2096_Spy1724.
- 4-Amino-4-deoxychorismate => 4-Aminobenzoate. 4-Amino-4-deoxychorismate <=> 4-Aminobenzoate + Pyruvate (R05553, EC 4.1.3.38). Catalysed by para-aminobenzoate synthetase / 4-amino-4-deoxychorismate lyase: MGAS2096_Spy1724.
- GTP => 7,8-Dihydroneopterin 3'-triphosphate. GTP + H2O <=> 7,8-Dihydroneopterin 3'-triphosphate + Formate (R00424, EC 3.5.4.16). Catalysed by GTP cyclohydrolase IA: folE (MGAS2096_Spy0895).
- NAD+ => NADP+. ATP + NAD+ <=> ADP + NADP+ (R00104, EC 2.7.1.23). Catalysed by NAD+ kinase: MGAS2096_Spy0924.
- Dihydrofolate <=> Folate. Dihydrofolate + NAD+ <=> Folate + NADH + H+ (R02235, EC 1.5.1.3). Catalysed by dihydrofolate reductase: dyr.
- Folate => Tetrahydrofolate. Tetrahydrofolate + 2 NAD+ <=> Folate + 2 NADH + 2 H+ (R00937, EC 1.5.1.3). Catalysed by dihydrofolate reductase: dyr.
- Tetrahydrofolate <=> THF-L-glutamate. ATP + Tetrahydrofolate + L-Glutamate <=> ADP + Orthophosphate + THF-L-glutamate (R00942, EC 6.3.2.17). Catalysed by dihydrofolate synthase / folylpolyglutamate synthase: folC2, folC1.
- Folate => Tetrahydrofolate. Tetrahydrofolate + 2 NADP+ <=> Folate + 2 NADPH + 2 H+ (R00940, EC 1.5.1.3). Catalysed by dihydrofolate reductase: dyr.
- Dihydrofolate <=> Folate. Dihydrofolate + NADP+ <=> Folate + NADPH + H+ (R02236, EC 1.5.1.3). Catalysed by dihydrofolate reductase: dyr.
- Enzyme N6-(dihydrolipoyl)lysine <=> Enzyme N6-(lipoyl)lysine. Enzyme N6-(dihydrolipoyl)lysine + NAD+ <=> Enzyme N6-(lipoyl)lysine + NADH + H+ (R07618, EC 1.8.1.4). Catalysed by dihydrolipoyl dehydrogenase: acoL (MGAS2096_Spy0828).
- Pyridoxal <=> Pyridoxal phosphate. ATP + Pyridoxal <=> ADP + Pyridoxal phosphate (R00174, EC 2.7.1.35). Catalysed by pyridoxine kinase: MGAS2096_Spy0982, thiD (MGAS2096_Spy1640).
- L-Methionine => S-Adenosyl-L-methionine. Orthophosphate + Diphosphate + S-Adenosyl-L-methionine <=> ATP + L-Methionine + H2O (R00177, EC 2.5.1.6). Catalysed by S-adenosylmethionine synthetase: metK1 (MGAS2096_Spy0464), metK2 (MGAS2096_Spy1170).
- Nicotinate => Nicotinate D-ribonucleotide. Nicotinate D-ribonucleotide + Diphosphate + ADP + Orthophosphate <=> Nicotinate + 5-Phospho-alpha-D-ribose 1-diphosphate + ATP + H2O + H+ (R01724, EC 6.3.4.21). Catalysed by nicotinate phosphoribosyltransferase: nadE (MGAS2096_Spy1380).
- Pyridoxine <=> Pyridoxine phosphate. ATP + Pyridoxine <=> ADP + Pyridoxine phosphate (R01909, EC 2.7.1.35). Catalysed by pyridoxine kinase: MGAS2096_Spy0982, thiD.
- L-Cysteine => [Enzyme]-S-sulfanylcysteine. [Enzyme]-cysteine + L-Cysteine <=> [Enzyme]-S-sulfanylcysteine + L-Alanine (R07460, EC 2.8.1.7). Catalysed by cysteine desulfurase: nifS1 (MGAS2096_Spy0695), nifS2 (MGAS2096_Spy0919).
- Octanoic acid => [Lipoyl-carrier protein E2]-N6-octanoyl-L-lysine. ATP + Octanoic acid + Lipoyl-carrier protein E2 <=> [Lipoyl-carrier protein E2]-N6-octanoyl-L-lysine + AMP + Diphosphate (R12429, EC 6.3.1.20). Catalysed by lipoate---protein ligase: lplB (MGAS2096_Spy0832), lplA (MGAS2096_Spy0987).
- 7,8-Dihydrobiopterin => Tetrahydrobiopterin. Tetrahydrobiopterin + NADP+ <=> 7,8-Dihydrobiopterin + NADPH + H+ (R11765, EC 1.5.1.3). Catalysed by dihydrofolate reductase: dyr.
- THF-polyglutamate <=> THF-polyglutamate. ATP + THF-polyglutamate(n) + L-Glutamate <=> ADP + Orthophosphate + THF-polyglutamate(n+1) (R04241, EC 6.3.2.17). Catalysed by dihydrofolate synthase / folylpolyglutamate synthase: folC2, folC1.

Other genes on the map
- folK (MGAS2096_Spy0898): 2-amino-4-hydroxy-6-hydroxymethyldihydropteridine pyrophosphokinase [K00950; EC 2.7.6.3]

Modules complete in this genome
- Adenine ribonucleotide biosynthesis, IMP => ADP,ATP (M00049)
- Pyrimidine ribonucleotide biosynthesis, UMP => UDP/UTP,CDP/CTP (M00052)
- C1-unit interconversion, prokaryotes (M00140)
- Coenzyme A biosynthesis, pantothenate => CoA (M00120)
